A KEGG organism pathway
Organism: Porphyrobacter sp. ULC335 (Prokaryotes > Bacteria > Alphaproteobacteria > Porphyrobacter)
Derived from the reference map by orthology, which does not show that the pathway is active here.
Only part of this genome's gene assignments is listed here.

[Reactions]
  Acetate <=> Acetyl-CoA. ATP + Acetate + CoA <=> AMP + Diphosphate + Acetyl-CoA (R00235, EC 6.2.1.1). Catalysed by acetyl-CoA synthetase: acs (KVF90_07670).
  2-Phospho-D-glycerate <=> 3-Phospho-D-glycerate (R01518, EC 5.4.2.11). Catalysed by 2,3-bisphosphoglycerate-dependent phosphoglycerate mutase: gpmA (KVF90_02345).

This pathway is Methane metabolism - Porphyrobacter sp. ULC335.
KEGG pathway poru00680
Class: Metabolism > Energy metabolism
